One subsystem of AGORA2 Salmonella enterica subsp enterica serovar Agona str 35 H 08, a genome-scale metabolic model of Salmonella enterica subsp enterica serovar Agona str 35 H 08, version 2.01: 8 reactions and 20 genes.

1. N-acetylglutamate synthase, EC 2.3.1.1
   Acetyl-CoA + L-glutamate -> N-acetyl-L-glutamate(2-) + Coenzyme A + proton  (cytosol)
   Genes: 1265669.3.311_1.peg

2. Acetylornithine deacetylase, reversible, EC 3.5.1.14, 3.5.1.16
   N(2)-acetyl-L-ornithine + Water <-> Acetate + Ornithine  (cytosol)
   Genes: 1265669.3.3196.peg or 1265669.3.907_10.peg or 1265669.3.91.peg

3. Glycine Amidinotransferase, Cytosolic, EC 2.1.4.1
   L-arginine + Glycine <-> guanidinoacetic acid + Ornithine  (cytosol)
   Genes: SA35_RS25530 or SA35_RS20345 or WP_000130175.1 or SA35_RS22770

4. ornithine carbamoyltransferase, EC 2.1.3.3
   Carbamoyl phosphate + Ornithine <-> L-citrulline + proton + hydrogenphosphate  (cytosol)
   Genes: 1265669.3.1452_21.peg or 1265669.3.1458_21.peg

5. Ornithine Decarboxylase, EC 4.1.1.17
   proton + Ornithine -> Carbon dioxide + Putrescine  (cytosol)
   Genes: (WP_001292402.1 or SA35_RS08945 or WP_000839737.1 or SA35_RS19890) or (WP_000132306.1 or WP_000056587.1 or SA35_RS08460 or SA35_RS21485)

6. Spermidine Synthase, EC 2.5.1.16
   S-Adenosylmethioninamine + Putrescine -> 5-Methylthioadenosine + proton + Spermidine  (cytosol)
   Genes: SA35_RS26775

7. N-acetyl-g-glutamyl-phosphate reductase, EC 1.2.1.38
   2-acetamido-5-oxopentanoate + Nicotinamide adenine dinucleotide phosphate + hydrogenphosphate <-> N-acetyl-L-gamma-glutamyl phosphate(3-) + proton + Nicotinamide adenine dinucleotide phosphate - reduced  (cytosol)
   Genes: 1265669.3.3561.peg

8. L-Glutamate 5-Semialdehyde Dehydratase (Spontaneous)
   L-Glutamate 5-semialdehyde -> 1-Pyrroline-5-carboxylate + Water + proton  (cytosol)

Genes: 1265669.3.311_1.peg, 1265669.3.3196.peg, 1265669.3.907_10.peg, 1265669.3.91.peg, 1265669.3.3561.peg, SA35_RS25530, SA35_RS20345, WP_000130175.1, SA35_RS22770, 1265669.3.1452_21.peg, 1265669.3.1458_21.peg, WP_001292402.1, SA35_RS08945, WP_000839737.1, SA35_RS19890, WP_000132306.1, WP_000056587.1, SA35_RS08460, SA35_RS21485, SA35_RS26775

Subsystem: Urea cycle